AGORA2 Escherichia coli EC4402: Lipopolysaccharide biosynthesis
Organism: Escherichia coli EC4402
30 reactions and 32 genes.

reaction | equation | compartment | EC | gene rule | PMID
KDOPSr: 3-deoxy-D-manno-octulosonic-acid 8-phosphate synthease, reversible | D-Arabinose 5-phosphate + H2O + Phosphoenolpyruvate <-> 3-Deoxy-D-manno-octulosonate 8-phosphate + phosphate | cytosol | 2.5.1.55 | ECEC4402_RS09355 | -
KDOPP: 3-deoxy-manno-octulosonate-8-phosphatase | H2O + 3-Deoxy-D-manno-octulosonate 8-phosphate -> 3-Deoxy-D-manno-2-octulosonate + phosphate | cytosol | 3.1.3.45 | ECEC4402_RS22060 | -
KDOCT2: 3-deoxy-manno-octulosonate cytidylyltransferase | CTP + 3-Deoxy-D-manno-2-octulosonate -> CMP-3-deoxy-D-manno-octulosonate + Diphosphate | cytosol | 2.7.7.38 | (WP_000011613.1 or ECEC4402_RS06080) or (WP_000890958.1 or ECEC4402_RS10725 or ECEC4402_RS01515 or WP_000922446.1) | -
CDOSKT: 3-deoxy-D-manno-octulosonic acid transferase | CMP-3-deoxy-D-manno-octulosonate + KDO-lipid IV(A) <-> CMP + H+ + KDO(2)-lipid IV(A) | cytosol | 2.4.99.13 | - | -
EDTXS1: Endotoxin Synthesis (lauroyl transferase) | Dodecanoyl-ACP (n-C12:0ACP) + KDO(2)-lipid IV(A) -> acyl carrier protein + KDO(2)-lipid IV(A) with laurate | cytosol | 2.3.1.- | ECEC4402_RS07910 or ECEC4402_RS29400 or ECEC4402_RS17755 or ECEC4402_RS13480 | -
EDTXS2: Endotoxin Synthesis (myristoyl transferase) | KDO(2)-lipid IV(A) with laurate + Myristoyl-ACP (n-C14:0ACP) -> acyl carrier protein + KDO(2)-lipid (A) | cytosol | 2.3.1.- | WP_000448391.1 | -
HEPT1: heptosyltransferase I (LPS core synthesis) | ADP-L-glycero-D-manno-heptose + KDO(2)-lipid (A) -> ADP + H+ + heptosyl-kdo2-lipidA | cytosol | 2.4.1.- | ECEC4402_RS24350 | -
HEPT2: heptosyltransferase II (LPS core synthesis) | ADP-L-glycero-D-manno-heptose + heptosyl-kdo2-lipidA -> ADP + H+ + heptosyl-heptosyl-kdo2-lipidA | cytosol | 2.4.1.- | ECEC4402_RS24345 | -
HEPK1: LPS heptose kinase I (LPS core synthesis) | ATP + heptosyl-heptosyl-kdo2-lipidA -> ADP + H+ + phospho-heptosyl-heptosyl-kdo2-lipidA | cytosol | 2.7.1.166 | ECEC4402_RS24390 | -
HEPT3: heptosyltransferase III (LPS core synthesis) | ADP-L-glycero-D-manno-heptose + phospho-heptosyl-heptosyl-kdo2-lipidA -> ADP + H+ + heptosyl-phospho-heptosyl-heptosyl-kdo2-lipidA | cytosol | 2.4.1.- | ECEC4402_RS24400 | -
HEPK2: LPS heptose kinase II (LPS core synthesis) | ATP + heptosyl-phospho-heptosyl-heptosyl-kdo2-lipidA -> ADP + H+ + phospho-heptosyl-phospho-heptosyl-heptosyl-kdo2-lipidA | cytosol | 2.7.1.167 | - | -
MOAT3C: 3-deoxy-D-manno-octulosonic acid transferase III (LPS core biosynthesis) | CMP-3-deoxy-D-manno-octulosonate + phospho-heptosyl-phospho-heptosyl-heptosyl-kdo2-lipidA -> CMP + H+ + kdo-phospho-heptosyl-phospho-heptosyl-heptosyl-kdo2-lipidA | cytosol | 2.4.99.12 | - | -
RHAT1: rhamnosyltransferase I (LPS core biosynthesis) | dTDP-L-rhamnose + kdo-phospho-heptosyl-phospho-heptosyl-heptosyl-kdo2-lipidA -> dTDP + H+ + inner core oligosaccharide lipid A (E coli) | cytosol | 2.4.1.- | - | -
GLCTR1: glucosyltransferase I (LPS core synthesis) | inner core oligosaccharide lipid A (E coli) + UDPglucose -> glucosyl-inner core oligosaccharide lipid A + H+ + UDP | cytosol | 2.4.1.- | ECEC4402_RS24395 | -
GALT1: galactosyltransferase I (LPS core synthesis) | glucosyl-inner core oligosaccharide lipid A + UDPglucose -> galactosyl-glucosyl-inner core oligosaccharide lipid A + H+ + UDP | cytosol | 2.4.1.- | - | -
GLCTR2: glucosyltransferase II (LPS core synthesis) | galactosyl-glucosyl-inner core oligosaccharide lipid A + UDPglucose -> glucosyl-galactosyl-glucosyl-inner core oligosaccharide lipid A + H+ + UDP | cytosol | 2.4.1.- | ECEC4402_RS24385 | -
GLCTR3: glucosyltransferase III (LPS core synthesis) | glucosyl-galactosyl-glucosyl-inner core oligosaccharide lipid A + UDPglucose -> glucosyl-glucosyl-galactosyl-glucosyl-inner core oligosaccharide lipid A + H+ + UDP | cytosol | 2.4.1.- | - | -
HEPT4: heptosyltransferase IV (LPS core synthesis) | ADP-L-glycero-D-manno-heptose + glucosyl-glucosyl-galactosyl-glucosyl-inner core oligosaccharide lipid A -> ADP + core oligosaccharide lipid A + H+ | cytosol | 2.4.1.56 | ECEC4402_RS24360 | -
MOAT: 3-deoxy-D-manno-octulosonic acid transferase | CMP-3-deoxy-D-manno-octulosonate + 2,3,23-Tetrakis(beta-hydroxymyristoyl)-D-glucosaminyl-1,6-beta-D-glucosamine 1,4-bisphosphate -> CMP + H+ + KDO-lipid IV(A) | cytosol | 2.4.99.12 | - | -
S7PIr: sedoheptulose 7-phosphate isomerase (reversible) | Sedoheptulose 7-phosphate <-> D-Glycero-D-manno-heptose 7-phosphate | cytosol | 5.3.1.- | - | -
GMHEPK: D-glycero-D-manno-heptose 7-phosphate kinase | ATP + D-Glycero-D-manno-heptose 7-phosphate -> ADP + D-Glycero-D-manno-heptose 1,7-bisphosphate + H+ | cytosol | 2.7.1.167, 2.7.7.70 | - | -
GMHEPPA: D-glycero-D-manno-heptose 1,7-bisphosphate phosphatase | D-Glycero-D-manno-heptose 1,7-bisphosphate + H2O -> D-Glycero-D-manno-heptose 1-phosphate + phosphate | cytosol | 3.1.3.82, 3.1.3.83 | ECEC4402_RS01645 or WP_001302045.1 | -
GMHEPAT: D-glycero-D-manno-hepose 1-phosphate adenyltransferase | ATP + D-Glycero-D-manno-heptose 1-phosphate + H+ -> ADP-D-glycero-D-manno-heptose + Diphosphate | cytosol | 2.7.1.167, 2.7.7.70 | - | -
AGMHE: ADP-D-glycero-D-manno-heptose epimerase | ADP-D-glycero-D-manno-heptose -> ADP-L-glycero-D-manno-heptose | cytosol | 5.1.3.20 | ECEC4402_RS24340 or WP_001301833.1 | -
TDPDRRr: dTDP-4-dehydrorhamnose reductase, reversible | dTDP-4-dehydro-6-deoxy-L-mannose(2-) + H+ + NADPH <-> dTDP-L-rhamnose + NADP+ | cytosol | 1.1.1.133 | - | -
UHGADA: UDP-3-O-acetylglucosamine deacetylase | H2O + UDP-3-O-(3-hydroxytetradecanoyl)-N-acetylglucosamine -> Acetate + UDP-3-O-(3-hydroxytetradecanoyl)-D-glucosamine | cytosol | 3.5.1.108 | ECEC4402_RS01125 or WP_000595482.1 | -
U23GAAT: UDP-3-O-(3-hydroxymyristoyl)glucosamine acyltransferase | (R)-3-Hydroxytetradecanoyl-[acyl-carrier protein] + UDP-3-O-(3-hydroxytetradecanoyl)-D-glucosamine -> acyl carrier protein + H+ + UDP-2,3-bis(3-hydroxytetradecanoyl)glucosamine | cytosol | 2.3.1.191 | ECEC4402_RS01535 | -
LPADSS: Lipid A disaccaride synthase | 2,3-Bis(3-hydroxytetradecanoyl)-beta-D-glucosaminyl 1-phosphate + UDP-2,3-bis(3-hydroxytetradecanoyl)glucosamine -> H+ + Lipid A Disaccharide + UDP | cytosol | 2.4.1.182 | ECEC4402_RS01550 or WP_000139661.1 | -
TDSK: Tetraacyldisaccharide 4kinase | ATP + Lipid A Disaccharide -> ADP + H+ + 2,3,23-Tetrakis(beta-hydroxymyristoyl)-D-glucosaminyl-1,6-beta-D-glucosamine 1,4-bisphosphate | cytosol | 2.7.1.130 | WP_000570541.1 or ECEC4402_RS06065 | -
USHD: UDP-sugar hydrolase | H2O + UDP-2,3-bis(3-hydroxytetradecanoyl)glucosamine -> 2 H+ + 2,3-Bis(3-hydroxytetradecanoyl)-beta-D-glucosaminyl 1-phosphate + UMP | cytosol | 3.6.1.45 | ECEC4402_RS03725 | -